One subsystem of Lactobacillus brevis (jmcamza/biotech-strains-gems), a genome-scale metabolic model of Levilactobacillus brevis: 6 reactions and 1 gene.
The model file names no subsystems; reactions are grouped by the subsystem or pathway that their identifiers have in BiGG, VMH, KEGG or MetaCyc, so a group may be only a fragment of its pathway.

1. 4 Hydroxyphenylpyruvateoxygen oxidoreductase, EC 1.13.11.27
   3-(4-Hydroxyphenyl)pyruvate + O2 → CO2 + Homogentisate  (cytosol)

2. Homogentisateoxygen 1 2 oxidoreductase  decyclizing, EC 1.13.11.5
   O2 + Homogentisate → H+ + 4 Maleylacetoacetate  (cytosol)

3. Maleylacetoacetate isomerase, EC 5.2.1.2
   4 Maleylacetoacetate → 4 Fumarylacetoacetate  (cytosol)

4. Fumarylacetoacetase, EC 3.7.1.2
   H2O + 4 Fumarylacetoacetate → Acetoacetate + Fumarate + H+  (cytosol)

5. 5 carboxy 2 oxohept 3 enedioate decarboxylation
   H+ + 5-Carboxy-2-oxohept-3-enedioate → CO2 + 2-Hydroxyhepta-2-4-dienedioate  (cytosol)

6. 2-oxo-hept-3-ene-1,7-dioate hydratase, EC 4.2.1.-
   H2O + 2-Oxohept-3-ene-1,7-dioate → 2,4-Dihydroxyhept-2-enedioate  (cytosol)
   Genes: DQN51_RS11870 [WP_015474550_1]

Subsystem: Tyrosine metabolism